Pathway: Selenocompound metabolism - Paenibacillus sp. FSL R5-0345
KEGG pathway paef00450
Organism: Paenibacillus sp. FSL R5-0345 (Prokaryotes > Bacteria > Bacilli > Paenibacillus)
Derived from the reference map by orthology, which does not show that the pathway is active here.
Class: Metabolism > Metabolism of other amino acids

Reactions:
  L-Selenocysteine => L-Alanine + Hydrogen selenide. L-Selenocysteine + Reduced acceptor <=> Hydrogen selenide + L-Alanine + Acceptor (R03599, EC 4.4.1.16). Catalysed by cysteine desulfurase / selenocysteine lyase: R50345_09250.
  Hydrogen selenide => Selenophosphoric acid. ATP + Hydrogen selenide + H2O <=> AMP + Selenophosphoric acid + Orthophosphate (R03595, EC 2.7.9.3). Catalysed by selenide, water dikinase: R50345_26045.
  L-Seryl-tRNA(Sec) + Selenophosphoric acid => L-Selenocysteinyl-tRNA(Sec). L-Seryl-tRNA(Sec) + Selenophosphoric acid <=> L-Selenocysteinyl-tRNA(Sec) + Orthophosphate (R08219, EC 2.9.1.1). Catalysed by L-seryl-tRNA(Ser) seleniumtransferase: R50345_24820.
  Selenate => Adenylyl selenate. ATP + Selenate <=> Diphosphate + Adenylyl selenate (R04929, EC 2.7.7.4). Catalysed by sulfate adenylyltransferase: sat (R50345_27740).
  L-Selenocysteine => L-Selenocystathionine. O-Phosphorylhomoserine + L-Selenocysteine <=> L-Selenocystathionine + Orthophosphate (R04944, EC 2.5.1.48). Catalysed by cystathionine gamma-synthase: R50345_08535.
  L-Selenocystathionine => Selenohomocysteine. L-Selenocystathionine + H2O <=> Selenohomocysteine + Ammonia + Pyruvate (R04941, EC 4.4.1.13). Catalysed by cysteine-S-conjugate beta-lyase: R50345_01990, R50345_10410.
  Selenohomocysteine => L-Selenomethionine. Selenohomocysteine + 5-Methyltetrahydropteroyltri-L-glutamate <=> L-Selenomethionine + Tetrahydropteroyltri-L-glutamate (R09365, EC 2.1.1.13, 2.1.1.14). Catalysed by 5-methyltetrahydrofolate--homocysteine methyltransferase: R50345_17020; 5-methyltetrahydropteroyltriglutamate--homocysteine methyltransferase: R50345_21925; methionine synthase / methylenetetrahydrofolate reductase (NADH): R50345_12530.
  L-Selenomethionine => Selenomethionyl-tRNA(Met). ATP + L-Selenomethionine + tRNA(Met) <=> AMP + Diphosphate + Selenomethionyl-tRNA(Met) (R04773, EC 6.1.1.10). Catalysed by methionyl-tRNA synthetase: R50345_21705, R50345_18400.
  L-Selenocysteine => L-Selenocystathionine. O-Succinyl-L-homoserine + L-Selenocysteine <=> L-Selenocystathionine + Succinate (R04946, EC 2.5.1.48). Catalysed by cystathionine gamma-synthase: R50345_08535.
  Selenite => Hydrogen selenide. Hydrogen selenide + 3 NADP+ + 3 H2O <=> Selenite + 3 NADPH + 5 H+ (R03596, EC 1.8.1.9). Catalysed by thioredoxin reductase (NADPH): R50345_02805, R50345_00860, R50345_26810.
  Methylselenic acid => Methaneselenol. 2 NADPH + 2 H+ + Methylselenic acid <=> 2 NADP+ + 2 H2O + Methaneselenol (R09372, EC 1.8.1.9). Catalysed by thioredoxin reductase (NADPH): R50345_02805, R50345_00860, R50345_26810.
